Cofactor and Prosthetic Group Biosynthesis in an organism or community that the file does not name
Subsystem of ModelinRefCondition_glyald (SystemsBioinformatics/cbmpy), a genome-scale metabolic model of an organism or community that the file does not name. It holds 67 reactions.
The model file names no subsystems; reactions are grouped by the subsystem or pathway that their identifiers have in BiGG, VMH, KEGG or MetaCyc, so a group may be only a fragment of its pathway.

reaction | equation | compartment | EC | gene rule | PMID
TMK: thiamine kinase | ATP + Thiamin => ADP + H+ + Thiamin monophosphate | cytosol | 2.7.1.89 | - | -
ADCS: 4-amino-4-deoxychorismate synthase | L-Glutamine + chorismate => L-Glutamate + 4-amino-4-deoxychorismate | cytosol | 2.6.1.85 | - | -
ADCL: 4-aminobenzoate synthase | 4-amino-4-deoxychorismate => H+ + Pyruvate + 4-Aminobenzoate | cytosol | 4.1.3.38 | - | -
DXPS: 1-deoxy-D-xylulose 5-phosphate synthase | H+ + Pyruvate + Glyceraldehyde 3-phosphate => CO2 + 1-deoxy-D-xylulose 5-phosphate | cytosol | 2.2.1.7 | - | -
THZPSN: thiazole phosphate synthesis | ATP + L-Cysteine + 1-deoxy-D-xylulose 5-phosphate + L-Tyrosine => H+ + CO2 + H2O + Diphosphate + AMP + L-Alanine + 4-Hydroxy-benzyl alcohol + 4-Methyl-5-(2-phosphoethyl)-thiazole | cytosol | - | - | -
TMPPP: thiamine-phosphate diphosphorylase | H+ + 4-Methyl-5-(2-phosphoethyl)-thiazole + 2-Methyl-4-amino-5-hydroxymethylpyrimidine diphosphate => Diphosphate + Thiamin monophosphate | cytosol | 2.5.1.3 | - | -
AOXSr: 8-amino-7-oxononanoate synthase | H+ + L-Alanine + Pimeloyl-CoA <=> CO2 + Coenzyme A + 8-Amino-7-oxononanoate | cytosol | 2.3.1.47 | - | -
PDX5PS: Pyridoxine 5'-phosphate synthase | Nicotinamide adenine dinucleotide + 1-deoxy-D-xylulose 5-phosphate + O-Phospho-4-hydroxy-L-threonine => H+ + Nicotinamide adenine dinucleotide - reduced + CO2 + 2 H2O + Phosphate + Pyridoxine 5'-phosphate | cytosol | - | - | -
DXPRIi: 1-deoxy-D-xylulose reductoisomerase | H+ + Nicotinamide adenine dinucleotide phosphate - reduced + 1-deoxy-D-xylulose 5-phosphate => Nicotinamide adenine dinucleotide phosphate + 2-C-methyl-D-erythritol 4-phosphate | cytosol | 1.1.1.267 | - | -
MEPCT: 2-C-methyl-D-erythritol 4-phosphate cytidylyltransferase | H+ + CTP + 2-C-methyl-D-erythritol 4-phosphate => Diphosphate + 4-(cytidine 5'-diphospho)-2-C-methyl-D-erythritol | cytosol | 2.7.7.60 | - | -
CDPMEK: 4-(cytidine 5'-diphospho)-2-C-methyl-D-erythritol kinase | ATP + 4-(cytidine 5'-diphospho)-2-C-methyl-D-erythritol => ADP + H+ + 2-phospho-4-(cytidine 5'-diphospho)-2-C-methyl-D-erythritol | cytosol | 2.7.1.148 | - | -
MECDPS: 2-C-methyl-D-erythritol 2,4-cyclodiphosphate synthase | 2-phospho-4-(cytidine 5'-diphospho)-2-C-methyl-D-erythritol => CMP + 2-C-methyl-D-erythritol 2,4-cyclodiphosphate | cytosol | 4.6.1.12 | - | -
GLUTRS: Glutamyl-tRNA synthetase | ATP + L-Glutamate + tRNA (Glu) => Diphosphate + AMP + L-Glutamyl-tRNA(Glu) | cytosol | 6.1.1, 6.1.1.17, 6.1.1.24 | - | -
GLUTRR: glutamyl-tRNA reductase | H+ + Nicotinamide adenine dinucleotide phosphate - reduced + L-Glutamyl-tRNA(Glu) => Nicotinamide adenine dinucleotide phosphate + L-Glutamate 1-semialdehyde + tRNA (Glu) | cytosol | 1.2.1.70 | - | -
GLUCYS: gamma-glutamylcysteine synthetase | ATP + L-Glutamate + L-Cysteine => ADP + H+ + Phosphate + gamma-L-Glutamyl-L-cysteine | cytosol | 6.3.2.2 | - | -
GTHS: glutathione synthetase | ATP + Glycine + gamma-L-Glutamyl-L-cysteine => ADP + H+ + Phosphate + Reduced glutathione | cytosol | 6.3.2.3 | - | -
DHFS: dihydrofolate synthase | ATP + L-Glutamate + Dihydropteroate => ADP + H+ + Phosphate + 7,8-Dihydrofolate | cytosol | 6.3.2.12, 6.3.2.17 | - | -
DHFR: dihydrofolate reductase | H+ + Nicotinamide adenine dinucleotide phosphate - reduced + 7,8-Dihydrofolate <=> Nicotinamide adenine dinucleotide phosphate + 5,6,7,8-Tetrahydrofolate | cytosol | 1.5.1.3 | - | -
ASP1DC: aspartate 1-decarboxylase | H+ + L-Aspartate => CO2 + beta-Alanine | cytosol | 4.1.1.11, 4.1.1.15 | - | -
PANTS: pantothenate synthase | ATP + beta-Alanine + (R)-Pantoate => H+ + Diphosphate + AMP + (R)-Pantothenate | cytosol | 6.3.2.1 | - | -
PNTK: pantothenate kinase | ATP + (R)-Pantothenate => ADP + H+ + D-4'-Phosphopantothenate | cytosol | 2.7.1.33 | - | -
DPCOAK: dephospho-CoA kinase | ATP + Dephospho-CoA => ADP + H+ + Coenzyme A | cytosol | 2.7.1.24 | - | -
ICHORS: isochorismate synthase | chorismate <=> Isochorismate | cytosol | 5.4.4.2 | - | -
SHCHCS2: 2-succinyl-6-hydroxy-2,4-cyclohexadiene 1-carboxylate synthase | Isochorismate + Succinate semialdehyde-thiamin diphosphate anion => Pyruvate + Thiamine diphosphate + 2-Succinyl-6-hydroxy-2,4-cyclohexadiene-1-carboxylate | cytosol | - | - | -
SUCBZS: O-succinylbenzoate-CoA synthase | 2-Succinyl-6-hydroxy-2,4-cyclohexadiene-1-carboxylate => H2O + o-Succinylbenzoate | cytosol | 4.2.1.113 | - | -
SUCBZL: o-succinylbenzoate-CoA ligase | ATP + Coenzyme A + o-Succinylbenzoate => Diphosphate + AMP + O-Succinylbenzoyl-CoA | cytosol | 6.2.1.26 | - | -
NPHS: naphthoate synthase | O-Succinylbenzoyl-CoA => Coenzyme A + 1,4-Dihydroxy-2-naphthoate | cytosol | 4.1.3.36 | - | -
OXGDC2: 2-oxoglutarate decarboxylase | H+ + 2-Oxoglutarate + Thiamine diphosphate => CO2 + Succinate semialdehyde-thiamin diphosphate anion | cytosol | 4.1.1.71 | - | -
NMNAT: nicotinamide-nucleotide adenylyltransferase | ATP + H+ + NMN => Nicotinamide adenine dinucleotide + Diphosphate | cytosol | 2.7.7.1, 2.7.7.18 | - | -
BTS4: Biotin synthase | S-Adenosyl-L-methionine + Dethiobiotin + Sulfur => H+ + Biotin + 5'-Deoxyadenosine + L-Methionine | cytosol | 2.8.1.6 | - | -
IPDDI: isopentenyl-diphosphate D-isomerase | Isopentenyl diphosphate <=> Dimethylallyl diphosphate | cytosol | 5.3.3.2 | - | -
DMATT: dimethylallyltranstransferase | Dimethylallyl diphosphate + Isopentenyl diphosphate => Diphosphate + Geranyl diphosphate | cytosol | 2.5.1.1 | - | -
GRTT: geranyltranstransferase | Isopentenyl diphosphate + Geranyl diphosphate => Diphosphate + Farnesyl diphosphate | cytosol | 2.5.1.10 | - | -
HEMEOS: Heme O synthase | H2O + Protoheme + Farnesyl diphosphate => Diphosphate + Heme O | cytosol | 2.5.1.- | - | -
HEMEAS: Heme A synthase | H2O + Heme O => 4 H+ + Heme A | cytosol | 1.3 | - | -
ACBIPGT: Adenosyl cobinamide phosphate guanyltransferase | H+ + Adenosyl cobinamide phosphate + GTP => Adenosine-GDP-cobinamide + Diphosphate | cytosol | 2.7.7.62 | - | -
ADOCBLS: Adenosylcobalamin 5'-phosphate synthase | Adenosine-GDP-cobinamide + N1-(alpha-D-ribosyl)-5,6-dimethylbenzimidazole => H+ + Adenosylcobalamin + GMP | cytosol | 2.7.8.26 | - | -
NADN: NAD nucleosidase | Nicotinamide adenine dinucleotide + H2O => H+ + ADPribose + Nicotinamide | cytosol | 3.2.2.5, 3.2.2.6, 3.5.1.- | - | -
ASPO6: L-aspartate oxidase | O2 + L-Aspartate => H+ + Hydrogen peroxide + Iminoaspartate | cytosol | 1.4.3.16 | - | -
QULNS: quinolinate synthase | Iminoaspartate + Dihydroxyacetone phosphate => 2 H2O + Phosphate + Quinolinate | cytosol | 2.5.1.72 | - | -
NNDPR: nicotinate-nucleotide diphosphorylase (carboxylating) | 2 H+ + 5-Phospho-alpha-D-ribose 1-diphosphate + Quinolinate => CO2 + Diphosphate + Nicotinate D-ribonucleotide | cytosol | 2.4.2.19 | - | -
APRAUR: 5-amino-6-(5-phosphoribosylamino)uracil reductase | H+ + Nicotinamide adenine dinucleotide phosphate - reduced + 5-Amino-6-(5'-phosphoribosylamino)uracil => Nicotinamide adenine dinucleotide phosphate + 5-Amino-6-(5'-phosphoribitylamino)uracil | cytosol | 1.1.1.193 | - | -
PMDPHT: pyrimidine phosphatase | H2O + 5-Amino-6-(5'-phosphoribitylamino)uracil => Phosphate + 4-(1-D-Ribitylamino)-5-aminouracil | cytosol | 3.1.3.-, 3.1.3.104 | - | -
RBFSa: riboflavin synthase | 3,4-dihydroxy-2-butanone 4-phosphate + 4-(1-D-Ribitylamino)-5-aminouracil => 2 H2O + Phosphate + 6,7-Dimethyl-8-(1-D-ribityl)lumazine | cytosol | 2.5.1.78, 2.5.1.9 | - | -
RBFSb: riboflavin synthase(b) | 2 6,7-Dimethyl-8-(1-D-ribityl)lumazine => Riboflavin + 4-(1-D-Ribitylamino)-5-aminouracil | cytosol | 2.5.1.9 | - | -
RBFK: riboflavin kinase | ATP + Riboflavin => ADP + H+ + FMN | cytosol | 2.7.1.26 | - | -
FMNAT: FMN adenylyltransferase | ATP + H+ + FMN => Diphosphate + Flavin adenine dinucleotide oxidized | cytosol | 2.7.7.2 | - | -
DB4PS: 3,4-Dihydroxy-2-butanone-4-phosphate synthase | D-Ribulose 5-phosphate => H+ + 3,4-dihydroxy-2-butanone 4-phosphate + Formate | cytosol | 4.1.99.12 | - | -
PPCDC: phosphopantothenoylcysteine decarboxylase | H+ + N-((R)-4-Phosphopantothenoyl)-L-cysteine => CO2 + Pantetheine 4'-phosphate | cytosol | 4.1.1.36 | - | -
MOHMT: 3-methyl-2-oxobutanoate hydroxymethyltransferase | H2O + 3-Methyl-2-oxobutanoate + 5,10-Methylenetetrahydrofolate => 5,6,7,8-Tetrahydrofolate + 2-Dehydropantoate | cytosol | 2.1.2.11 | - | -
DPR: 2-dehydropantoate 2-reductase | H+ + Nicotinamide adenine dinucleotide phosphate - reduced + 2-Dehydropantoate => Nicotinamide adenine dinucleotide phosphate + (R)-Pantoate | cytosol | 1.1.1.169 | - | -
PPBNGS: porphobilinogen synthase | 2 5-Amino-4-oxopentanoate => H+ + 2 H2O + Porphobilinogen | cytosol | 4.2.1.24 | - | -
HMBS: hydroxymethylbilane synthase | H2O + 4 Porphobilinogen => 4 Ammonium + Hydroxymethylbilane | cytosol | 2.5.1.61, 4.3.1.8 | - | -
UPP3S: uroporphyrinogen-III synthase | Hydroxymethylbilane => H2O + Uroporphyrinogen III | cytosol | 4.2.1.75 | - | -
UPP3MT: uroporphyrinogen methyltransferase | 2 S-Adenosyl-L-methionine + Uroporphyrinogen III => H+ + 2 S-Adenosyl-L-homocysteine + dihydrosirohydrochlorin | cytosol | 2.1.1.107 | - | -
UPPDC1: uroporphyrinogen decarboxylase (uroporphyrinogen III) | 4 H+ + Uroporphyrinogen III => 4 CO2 + Coproporphyrinogen III | cytosol | 4.1.1.37 | - | -
CPPPGO: coproporphyrinogen oxidase (O2 required) | 2 H+ + O2 + Coproporphyrinogen III => 2 CO2 + 2 H2O + Protoporphyrinogen IX | cytosol | 1.3.3.3 | - | -
PPPGO: protoporphyrinogen oxidase (aerobic) | 1.5 O2 + Protoporphyrinogen IX => 3 H2O + Protoporphyrin | cytosol | 1.3.3.4 | - | -
FCLT: Ferrochelatase | Fe2+ + Protoporphyrin => 2 H+ + Protoheme | cytosol | 4.99.1.1 | - | -
CPPPGO2: Oxygen Independent coproporphyrinogen-III oxidase | 2 S-Adenosyl-L-methionine + Coproporphyrinogen III => 2 CO2 + 2 5'-Deoxyadenosine + 2 L-Methionine + Protoporphyrinogen IX | cytosol | 1.3.98.3, 1.3.99.22 | - | -
PYAM5PO: pyridoxamine 5'-phosphate oxidase | O2 + H2O + Pyridoxamine 5'-phosphate => Ammonium + Hydrogen peroxide + Pyridoxal 5'-phosphate | cytosol | 1.4.3.5 | - | -
OPHBDC: Octaprenyl-hydroxybenzoate decarboxylase | H+ + 3-Octaprenyl-4-hydroxybenzoate => CO2 + 2-Octaprenylphenol | cytosol | 4.1.1.98 | - | -
NADK: NAD kinase | ATP + Nicotinamide adenine dinucleotide => ADP + H+ + Nicotinamide adenine dinucleotide phosphate | cytosol | 2.7.1.23 | - | -
ADCYRS: adenosylcobyric acid synthase (glutamine-hydrolysing) | 4 ATP + 4 H2O + Adenosyl cobyrinate diamide + 4 L-Glutamine => 4 ADP + 4 H+ + 4 Phosphate + 4 L-Glutamate + Adenosyl cobyrinate hexaamide, Adenosylcobyric acid | cytosol | 6.3.5.10 | - | -
GTPCI: GTP cyclohydrolase I | H2O + GTP => H+ + Formate + 2-Amino-4-hydroxy-6-(erythro-1,2,3-trihydroxypropyl)dihydropteridine triphosphate | cytosol | 3.5.4.16 | - | -
DNTPPA: Dihydroneopterin triphosphate pyrophosphatase | H2O + 2-Amino-4-hydroxy-6-(erythro-1,2,3-trihydroxypropyl)dihydropteridine triphosphate => H+ + Diphosphate + Dihydroneopterin monophosphate | cytosol | 3.6.1.67 | - | -
DNMPPA: Dihydroneopterin monophosphate dephosphorylase | H2O + Dihydroneopterin monophosphate => Phosphate + Dihydroneopterin | cytosol | 3.6.1, 3.6.1.- | - | -